Transport, vacuolar membrane in Yarrowia lipolytica CLIB122
Subsystem of iYALi4_balanced (jdtibochab/sensitivityAnalysis), a genome-scale metabolic model of Yarrowia lipolytica CLIB122. It holds 7 reactions.

reaction | equation | compartment | EC | gene rule | PMID
H2O transport, cytoplasm-vacuolar membrane | H2O [cytosol] ⇌ H2O [vm] | several | - | - | -
phosphate transport, cytoplasm-vacuolar membrane | Phosphate [cytosol] ⇌ Phosphate [vm] | several | - | - | -
H+ transport, cytoplasm-vacuolar membrane | H+ [cytosol] ⇌ H+ [vm] | several | - | - | -
ATP transport, cytoplasm-vacuolar membrane | ATP [cytosol] ⇌ ATP [vm] | several | - | - | -
ADP transport, cytoplasm-vacuolar membrane | ADP [cytosol] ⇌ ADP [vm] | several | - | - | -
carbon dioxide transport, cytoplasm-vacuolar membrane | CO2 [cytosol] ⇌ CO2 [vm] | several | - | - | -
1-phosphatidyl-1D-myo-inositol 3,5-bisphosphate transport, vacuolar membrane-cytoplasm | 1 Phosphatidyl D myo inositol 3 5 bisphosphate yeast specific C4140H7444O1900P300 [vm] ⇌ 1 Phosphatidyl D myo inositol 3 5 bisphosphate yeast specific C4140H7444O1900P300 [cytosol] | several | - | - | -